One subsystem of AGORA2 Escherichia coli KTE172, a genome-scale metabolic model of Escherichia coli KTE172, version 2.01: 6 reactions and 4 genes.

reaction | equation | compartment | EC | gene rule | PMID
L-ascorbate 6-phosphate lactonase | L-ascorbate-6-phosphate + H2O => 3-keto-L-gulonate-6-phosphate + H+ | cytosol | 3.1.1.- | G434_RS07340 | -
galactarate dehydratase | D-Galactarate => 5-Dehydro-4-deoxy-D-glucarate + H2O | cytosol | 4.2.1.42 | G434_RS12690 | -
5-dehydro-4-deoxyglucarate aldolase | 5-Dehydro-4-deoxy-D-glucarate => 2-Hydroxy-3-oxopropanoate + Pyruvate | cytosol | 4.1.2.20 | G434_RS12700 | -
2-dehydro-3-deoxyglucarate aldolase (EC 4.1.2.20) | 2-Hydroxy-3-oxopropanoate + Pyruvate <=> 2-Dehydro-3-deoxy-D-glucarate | cytosol | 4.1.2.20 | G434_RS12700 | -
glucarate dehydratase | D-glucarate(2-) => 5-Dehydro-4-deoxy-D-glucarate + H2O | cytosol | 4.2.1.40 | G434_RS14640 | -
D-glucarate hydro-lyase | D-glucarate(2-) => 2-Dehydro-3-deoxy-D-glucarate + H2O | cytosol | 4.2.1.40 | G434_RS14640 | -

Subsystem: Ascorbate and aldarate metabolism